One subsystem of 2702.107 (emmamglass/bacterialvaginosis_interactions), a genome-scale metabolic model of Gardnerella vaginalis: 3 reactions and 6 genes.
The model file names no subsystems; reactions are grouped by the subsystem or pathway that their identifiers have in BiGG, VMH, KEGG or MetaCyc, so a group may be only a fragment of its pathway.
Gene identifiers with a prefix, such as sanw:G7063_06460, appear to be sequence matches in KEGG and can belong to other species.

1. Udp-N-Acetylmuramoyl-L-Alanyl-D-Glutamate:(L)-Meso-2,6-Diaminoheptanedioate Gamma-Ligase (Adp-Forming), EC 6.3.2.13
   meso-2,6-Diaminopimelate + UDP-N-acetylmuramoyl-L-alanyl-D-glutamate + ATP => UDP-N-acetylmuramoyl-L-alanyl-D-gamma-glutamyl-meso-2-6-diaminopimelate + ADP + Phosphate + H+  (cytosol)
   Genes: sanw:G7063_06460 or bad:BAD_1085 or smur:BWP33_05770

2. UDP-N-acetylmuramoyl-L-alanyl-D-glutamyl-meso-2,6-diaminopimeloyl-D-alanyl-D-alanine synthetase, EC 6.3.2.10, 6.3.2.15
   ATP + Ala-Ala + UDP-N-acetylmuramoyl-L-alanyl-D-gamma-glutamyl-meso-2-6-diaminopimelate <=> ADP + Phosphate + H+ + UDP-N-acetylmuramoyl-L-alanyl-D-glutamyl-6-carboxy-L-lysyl-D-alanyl- D-alanine  (cytosol)
   Genes: gvg:HMPREF0421_20470 or slac:SKTS_14590

3. N-Succinyl-LL-2,6-diaminoheptanedioate amidohydrolase, EC 3.5.1.18
   N-Succinyl-L-2,6-diaminopimelate + H2O <=> LL-2,6-Diaminopimelate + Succinate  (cytosol)
   Genes: sgo:SGO_0459

Subsystem: Lysine biosynthesis